Shigellosis - Klebsiella pneumoniae subsp. pneumoniae KPNIH31
KEGG pathway kpy05131
Organism: Klebsiella pneumoniae subsp. pneumoniae KPNIH31 (Prokaryotes > Bacteria > Enterobacteria > Klebsiella)
Genes are placed on KEGG's reference pathway by orthology. The organism may not use every step.
Class: Human Diseases > Infectious disease: bacterial

[Genes]
  KPNIH31_01725: fimbrial protein [K07345]
  KPNIH31_02135: fimbrial protein [K07345]
  KPNIH31_06620: fimbrial protein [K07345]
  KPNIH31_06635: fimbrial protein [K07345]
  KPNIH31_12525: fimbrial protein [K07345]
  KPNIH31_12540: fimbrial protein [K07345]
  KPNIH31_19590: fimbrial protein [K07345]
  KPNIH31_19600: fimbrial protein [K07345]
  KPNIH31_19615: fimbrial protein [K07345]
  KPNIH31_21110: fimbrial protein [K07345]
  KPNIH31_21115: fimbrial protein [K07345]
  KPNIH31_21130: ferrous iron transporter B [K07345]
  fimA (KPNIH31_21175): type-1 fimbrial protein subunit A [K07345]
